One subsystem of AGORA2 Aeromonas hydrophila 14, a genome-scale metabolic model of Aeromonas hydrophila 14, version 2.01: 4 reactions and 2 genes.

reaction | equation | compartment | EC | gene rule | PMID
Coniferyl aldehyde:NADP oxidoreductase | Coniferaldehyde + H2O + NADP+ <=> Ferulate + 2 H+ + NADPH | cytosol | - | WP_017765025.1 or IC34_RS09500 | -
Coniferyl aldehyde:NAD oxidoreductase | Coniferaldehyde + H2O + NAD+ <=> Ferulate + 2 H+ + NADH | cytosol | - | IC34_RS09500 or WP_017765025.1 | -
sinapoyl aldehyde:NADP oxidoreductase | H2O + NADP+ + Sinapaldehyde <=> 2 H+ + NADPH + Sinapate | cytosol | - | IC34_RS09500 or WP_017765025.1 | -
sinapoyl aldehyde:NAD oxidoreductase | H2O + NAD+ + Sinapaldehyde <=> 2 H+ + NADH + Sinapate | cytosol | - | WP_017765025.1 or IC34_RS09500 | -

Subsystem: Phenylpropanoid biosynthesis